Path2Models BMID000000142227: Citrate cycle (TCA cycle)
Organism: Salmonella enterica subsp. enterica serovar Javiana str. CFSAN001992
26 reactions and 58 genes.
The model assigns no subsystems; reactions are grouped by the KEGG pathway of their KEGG reaction, so a group may be only a fragment of its pathway. Arrows are two-way because the pipeline did not curate directions.

1. oxalosuccinate carboxy-lyase (2-oxoglutarate-forming) (MNXR5404_i), EC 1.1.1.41, 1.1.1.42, 4.1.1.-
   H(+) + oxalatosuccinate(3-) <=> CO(2) + 2-oxoglutarate  (intracellular)
   Genes: CFSAN001992_05415 or MetaCyc_GH9O_2273_MONOMER
   KEGG R00268

2. R00621 (MNXR59171_i), EC 1.2.4.2
   2 H(+) + 2-oxoglutarate + Thiamine diphosphate <=> CO(2) + 3-Carboxy-1-hydroxypropyl-ThPP  (intracellular)
   Genes: CFSAN001992_07710 or CFSAN001992_07705 or CFSAN001992_10220
   KEGG R00621

3. R03316 (MNXR59473_i), EC 1.2.4.2
   [Dihydrolipoyllysine-residue succinyltransferase] S-succinyldihydrolipoyllysine + Thiamine diphosphate <=> 3-Carboxy-1-hydroxypropyl-ThPP + Enzyme N6-(lipoyl)lysine  (intracellular)
   Genes: CFSAN001992_07710 or CFSAN001992_07705 or CFSAN001992_10220
   KEGG R03316

4. R03270 (MNXR59470_i), EC 1.2.4.1
   H(+) + [Dihydrolipoyllysine-residue acetyltransferase] S-acetyldihydrolipoyllysine + Thiamine diphosphate <=> 2-Hydroxyethyl-ThPP + Enzyme N6-(lipoyl)lysine  (intracellular)
   Genes: CFSAN001992_10230 or CFSAN001992_10220 or CFSAN001992_10225
   KEGG R03270

5. pyruvate:thiamin diphosphate acetaldehydetransferase (decarboxylating) (MNXR59103_i), EC 1.2.4.1, 2.2.1.6, 4.1.1.1
   H(+) + H(+) + pyruvate + Thiamine diphosphate <=> CO(2) + 2-Hydroxyethyl-ThPP  (intracellular)
   Genes: CFSAN001992_10230 or CFSAN001992_10420 or CFSAN001992_10425 or CFSAN001992_14160 or CFSAN001992_14165 or CFSAN001992_14655 or CFSAN001992_14660 or CFSAN001992_10220 or CFSAN001992_10225 or MetaCyc_GH9O_188_MONOMER or MetaCyc_GH9O_2586_MONOMER
   KEGG R00014

6. ATP:oxaloacetate carboxy-lyase (transphosphorylating;phosphoenolpyruvate-forming) (MNXR4383_i), EC 4.1.1.49
   CO(2) + ADP + phosphoenolpyruvate <=> ATP + oxaloacetate  (intracellular)
   Genes: CFSAN001992_16080 or CFSAN001992_13095 or MetaCyc_GH9O_4345_MONOMER or MetaCyc_GH9O_5094_MONOMER
   KEGG R00341

7. acetyl-CoA:oxaloacetate C-acetyltransferase (thioester-hydrolysing) (MNXR1298_i), EC 2.3.3.1, 2.3.3.3, 4.1.3.7
   H2O + acetyl-CoA(4-) + oxaloacetate <=> H(+) + CoA + citrate  (intracellular)
   Genes: CFSAN001992_07735 or CFSAN001992_08215 or CFSAN001992_08220 or CFSAN001992_08225 or CFSAN001992_10725 or CFSAN001992_10730 or CFSAN001992_10735 or CFSAN001992_17975 or MetaCyc_GH9O_2799_MONOMER
   KEGG R00351

8. citrate hydro-lyase (cis-aconitate-forming) (MNXR443_i), EC 4.2.1.3, 4.2.1.4
   H2O + cis-aconitate(3-) <=> citrate  (intracellular)
   Genes: CFSAN001992_02925 or CFSAN001992_10200 or MetaCyc_GH9O_196_MONOMER or MetaCyc_GH9O_1536_MONOMER
   KEGG R01325

9. acetyl-CoA:oxaloacetate C-acetyltransferase [(pro-S)-carboxymethyl-forming, ADP-phosphorylating] (MNXR389_i), EC 2.3.3.8, 4.1.3.6
   CoA + citrate + ATP <=> acetyl-CoA(4-) + oxaloacetate + ADP + phosphate  (intracellular)
   Genes: CFSAN001992_07735 or CFSAN001992_08215 or CFSAN001992_08220 or CFSAN001992_08225 or CFSAN001992_10725 or CFSAN001992_10730 or CFSAN001992_10735 or CFSAN001992_17975
   KEGG R00352

10. acetyl-CoA:enzyme N6-(dihydrolipoyl)lysine S-acetyltransferase (MNXR15075_i), EC 2.3.1.12
   dihydrolipoylprotein + acetyl-CoA(4-) <=> CoA + [Dihydrolipoyllysine-residue acetyltransferase] S-acetyldihydrolipoyllysine  (intracellular)
   Genes: CFSAN001992_10225 or CFSAN001992_10220 or CFSAN001992_10230
   KEGG R02569

11. pyruvate:ferredoxin 2-oxidoreductase (CoA-acetylating) (MNXR56605_i), EC 1.2.7.-, 1.2.7.1
   H(+) + CO(2) + reduced ferredoxin + acetyl-CoA(4-) <=> CoA + oxidized ferredoxin + pyruvate  (intracellular)
   Genes: CFSAN001992_06790 or CFSAN001992_07225 or CFSAN001992_10220 or CFSAN001992_10225 or CFSAN001992_10230 or CFSAN001992_13120 or CFSAN001992_17330 or CFSAN001992_03285
   KEGG R01196

12. 2-oxoglutarate:ferredoxin oxidoreductase (decarboxylating) (MNXR3972_i), EC 1.2.7.3
   2 H(+) + CO(2) + 2 reduced ferredoxin + succinyl-CoA(5-) <=> CoA + 2 oxidized ferredoxin + 2-oxoglutarate  (intracellular)
   Genes: CFSAN001992_07705 or CFSAN001992_07710 or CFSAN001992_10220
   KEGG R01197

13. Isocitrate:NAD+ oxidoreductase (decarboxylating) (MNXR31728_i), EC 1.1.1.286, 1.1.1.41
   NAD(+) + isocitrate(3-) <=> NADH(2-) + CO(2) + 2-oxoglutarate  (intracellular)
   Genes: CFSAN001992_05415
   KEGG R00709

14. GTP:oxaloacetate carboxy-lyase (adding GTP;phosphoenolpyruvate-forming) (MNXR55831_i), EC 4.1.1.32
   H(+) + oxaloacetate + GTP <=> CO(2) + GDP(2-) + phosphoenolpyruvate  (intracellular)
   Genes: CFSAN001992_13095 or CFSAN001992_16080 or MetaCyc_GH9O_4345_MONOMER or MetaCyc_GH9O_5094_MONOMER
   KEGG R00431

15. ITP:oxaloacetate carboxy-lyase (adding ITP; phosphoenolpyruvate-forming) (MNXR57656_i), EC 4.1.1.32, 4.1.1.49
   H(+) + CO(2) + phosphoenolpyruvate + IDP <=> ITP(3-) + oxaloacetate  (intracellular)
   Genes: CFSAN001992_13095 or CFSAN001992_16080
   KEGG R00726

16. Succinate:CoA ligase (IDP-forming) (MNXR59181_i), EC 6.2.1.4
   H(+) + phosphate + IDP + succinyl-CoA(5-) <=> CoA + succinate(2-) + ITP(3-)  (intracellular)
   Genes: CFSAN001992_07695 or CFSAN001992_07700
   KEGG R00727

17. Succinate:CoA ligase (ADP-forming) (MNXR4958_i), EC 6.2.1.4, 6.2.1.5
   ADP + phosphate + succinyl-CoA(5-) <=> CoA + succinate(2-) + ATP  (intracellular)
   Genes: CFSAN001992_07695 or CFSAN001992_07700
   KEGG R00405

18. Succinate:CoA ligase (GDP-forming) (MNXR55927_i), EC 6.2.1.4
   H(+) + CoA + succinate(2-) + GTP <=> GDP(2-) + phosphate + succinyl-CoA(5-)  (intracellular)
   Genes: CFSAN001992_07695 or CFSAN001992_07700
   KEGG R00432

19. succinyl-CoA:enzyme N6-(dihydrolipoyl)lysine S-succinyltransferase (MNXR15076_i), EC 2.3.1.61
   dihydrolipoylprotein + succinyl-CoA(5-) <=> CoA + [Dihydrolipoyllysine-residue succinyltransferase] S-succinyldihydrolipoyllysine  (intracellular)
   Genes: CFSAN001992_07705 or CFSAN001992_07710 or CFSAN001992_10220
   KEGG R02570

20. Succinate:ubiquinone oxidoreductase (MNXR35686_i), EC 1.3.5.1
   succinate(2-) + Ubiquinone <=> Ubiquinol + fumarate(2-)  (intracellular)
   Genes: CFSAN001992_07715 or CFSAN001992_07720 or CFSAN001992_07725 or CFSAN001992_07730 or CFSAN001992_12140 or CFSAN001992_12145 or CFSAN001992_12150 or CFSAN001992_12155
   KEGG R02164

21. (S)-malate hydro-lyase (fumarate-forming) (MNXR2338_i), EC 4.2.1.2
   H2O + fumarate(2-) <=> (S)-malate  (intracellular)
   Genes: CFSAN001992_04235 or CFSAN001992_04240 or CFSAN001992_12365 or MetaCyc_GH9O_1847_MONOMER or MetaCyc_GH9O_2758_MONOMER
   KEGG R01082

22. (S)-malate:NAD+ oxidoreductase (MNXR3464_i), EC 1.1.1.299, 1.1.1.37, 1.1.1.38
   H(+) + NADH(2-) + oxaloacetate <=> NAD(+) + (S)-malate  (intracellular)
   Genes: CFSAN001992_16755
   KEGG R00342

23. enzyme N6-(dihydrolipoyl)lysine:NAD+ oxidoreductase (MNXR60456_i), EC 1.8.1.4
   H(+) + NADH(2-) + Enzyme N6-(lipoyl)lysine <=> dihydrolipoylprotein + NAD(+)  (intracellular)
   Genes: CFSAN001992_10220 or CFSAN001992_07705 or CFSAN001992_07710 or CFSAN001992_10225 or CFSAN001992_10230
   KEGG R07618

24. Pyruvate:carbon-dioxide ligase (ADP-forming) (MNXR4112_i), EC 6.4.1.1
   pyruvate + ATP + bicarbonate <=> H(+) + oxaloacetate + ADP + phosphate  (intracellular)
   Genes: CFSAN001992_10750 or CFSAN001992_10755 or CFSAN001992_10760 or CFSAN001992_16785 or CFSAN001992_16790
   KEGG R00344

25. Isocitrate:NADP+ oxidoreductase (MNXR35657_i), EC 1.1.1.42
   H(+) + oxalatosuccinate(3-) + NADPH <=> NADP(+) + isocitrate(3-)  (intracellular)
   Genes: CFSAN001992_05415
   KEGG R01899

26. isocitrate hydro-lyase (cis-aconitate-forming) (MNXR30609_i), EC 4.2.1.3
   H2O + cis-aconitate(3-) <=> isocitrate(3-)  (intracellular)
   Genes: CFSAN001992_02925 or CFSAN001992_10200
   KEGG R01900